One subsystem of 1520808.0 (lanl/friendlyNets), a genome-scale metabolic model of Butyrivibrio sp. INlla14: 13 reactions and 18 genes.
The model file names no subsystems; reactions are grouped by the subsystem or pathway that their identifiers have in BiGG, VMH, KEGG or MetaCyc, so a group may be only a fragment of its pathway.

1. UDPglucose 4-epimerase, EC 5.1.3.2
   UDP-glucose <=> UDP-galactose  (cytosol)
   Genes: SCY05965.1 or SCY36708.1 or SCY73132.1 or SCY28648.1

2. UDP-D-galactopyranose furanomutase, EC 5.4.99.9
   UDP-galactose <=> UDP-D-galacto-1,4-furanose  (cytosol)
   Genes: SCY36805.1

3. UDPglucose:alpha-D-galactose-1-phosphate uridylyltransferase, EC 2.7.7.12
   UDP-glucose + D-Galactose 1-phosphate <=> UDP-galactose + Glucose-1-phosphate  (cytosol)
   Genes: SCY71958.1

4. Galactitol-1-phosphate:NAD oxidoreductase, EC 1.1.1.-, 1.1.1.251
   NAD + Galactitol 1-phosphate <=> NADH + H+ + D-Tagatose 6-phosphate  (cytosol)
   Genes: SCY05322.1

5. ATP:D-tagatose-6-phosphate 1-phosphotransferase, EC 2.7.1.11, 2.7.1.144, 2.7.1.56
   D-Tagatose 6-phosphate + ATP => D-Tagatose 1,6-biphosphate + ADP + H+  (cytosol)
   Genes: SCY23408.1 or SCY29253.1 or SCY13138.1 or SCY19997.1

6. N-Acetyl-D-galactosamine 6-phosphate amidohydrolase, EC 3.5.1.25
   N-Acetyl-D-galactosamine 6-phosphate + H2O <=> D-Galactosamine 6-phosphate + Acetate  (cytosol)
   Genes: SCY18867.1

7. a-galactosidase (stachyose), EC 3.2.1.22
   Stachyose + H2O => Galactose + Melitose  (cytosol)
   Genes: SCY28880.1 or SCY73946.1 or SCY41735.1 or SCY68484.1

8. melibiose galactohydrolase, EC 3.2.1.22
   H2O + Melibiose <=> D-Glucose + Galactose  (cytosol)
   Genes: SCY28880.1 or SCY73946.1 or SCY41735.1 or SCY68484.1

9. ATP:D-galactose 1-phosphotransferase, EC 2.7.1.6
   ATP + Galactose => ADP + H+ + D-Galactose 1-phosphate  (cytosol)
   Genes: SCX88511.1

10. UTP:alpha-D-galactose-1-phosphate uridylyltransferase, EC 2.7.7.10
   D-Galactose 1-phosphate + UTP => PPi + UDP-galactose  (cytosol)
   Genes: SCY71958.1

11. Raffinose galactohydrolase, EC 3.2.1.22
   Melitose + H2O => Sucrose + Galactose  (cytosol)
   Genes: SCY28880.1 or SCY73946.1 or SCY41735.1 or SCY68484.1

12. sucrose glucohydrolase, EC 3.2.1.10, 3.2.1.20, 3.2.1.48
   Sucrose + H2O => D-Glucose + D-Fructose  (cytosol)
   Genes: SCY20577.1

13. rxn03838, EC 3.2.1.22
   Manninotriose + H2O => Galactose + Melibiose  (cytosol)
   Genes: SCY28880.1 or SCY73946.1 or SCY41735.1 or SCY68484.1

Subsystem: Galactose metabolism